One subsystem of AGORA2 Salmonella enterica subsp enterica serovar Bareilly str 07 0873, a genome-scale metabolic model of Salmonella enterica subsp enterica serovar Bareilly str 07 0873, version 2.01: 421 reactions (part 1 of 2).

1. (S)-propane-1,2-diol diffusion extracellular to periplasm
   (S)-propane-1,2-diol [extracellular space] ⇌ (S)-propane-1,2-diol [periplasm]

2. S-Propane-1,2-diol facilitated transport, periplasmatic
   (S)-propane-1,2-diol [periplasm] ⇌ (S)-propane-1,2-diol [cytosol]

3. 1,5-Diaminopentane diffusion extracellular to periplasm
   1,5-Diaminopentane [extracellular space] ⇌ 1,5-Diaminopentane [periplasm]

4. Lysine/Cadaverine antiporter, periplasmatic
   1,5-Diaminopentane [cytosol] + proton [periplasm] + L-lysine [periplasm] ⇌ 1,5-Diaminopentane [periplasm] + proton [cytosol] + L-lysine [cytosol]

5. L-lysine reversible transport via proton symport, periplasmatic
   proton [periplasm] + L-lysine [periplasm] ⇌ proton [cytosol] + L-lysine [cytosol]

6. L-lysine transport out via proton antiport (cytoplasm to extracellular), periplasmatic
   proton [periplasm] + L-lysine [cytosol] → proton [cytosol] + L-lysine [periplasm]

7. L-lysine diffusion extracellular to periplasm
   L-lysine [extracellular space] ⇌ L-lysine [periplasm]

8. 1,5-Diaminopentane (cadaverine) export, periplasmatic
   1,5-Diaminopentane [cytosol] → 1,5-Diaminopentane [periplasm]

9. 2-Dehydro-3-deoxy-D-gluconate diffusion extracellular to periplasm
   2-Dehydro-3-deoxy-D-gluconate [extracellular space] ⇌ 2-Dehydro-3-deoxy-D-gluconate [periplasm]

10. 2-dehydro-3-deoxy-D-gluconate transport via proton symport, reversible, periplasmatic
   2-Dehydro-3-deoxy-D-gluconate [periplasm] + proton [periplasm] ⇌ 2-Dehydro-3-deoxy-D-gluconate [cytosol] + proton [cytosol]

11. 2-Demethylmenaquinone 8 diffusion extracellular to periplasm
   2-Demethylmenaquinone 8 [extracellular space] ⇌ 2-Demethylmenaquinone 8 [periplasm]

12. 2-Demethylmenaquinone 8 uptake via ABC transporter, periplasmatic
   2-Demethylmenaquinone 8 [periplasm] + ATP [cytosol] + Water [cytosol] → 2-Demethylmenaquinone 8 [cytosol] + ADP [cytosol] + proton [cytosol] + hydrogenphosphate [cytosol]

13. (3,4-dihydroxyphenyl)acetate diffusion extracellular to periplasm
   (3,4-dihydroxyphenyl)acetate [extracellular space] ⇌ (3,4-dihydroxyphenyl)acetate [periplasm]

14. (3,4-dihydroxyphenyl)acetate transport in via proton symport reversible, periplasmatic
   (3,4-dihydroxyphenyl)acetate [periplasm] + proton [periplasm] ⇌ (3,4-dihydroxyphenyl)acetate [cytosol] + proton [cytosol]

15. L-dopa diffusion extracellular to periplasm
   L-dopa [extracellular space] ⇌ L-dopa [periplasm]

16. L-Dopa/Dopamine antiport, periplasmatic
   L-dopa [periplasm] + Dopamine [cytosol] ⇌ L-dopa [cytosol] + Dopamine [periplasm]

17. Dopamine diffusion extracellular to periplasm
   Dopamine [extracellular space] ⇌ Dopamine [periplasm]

18. 3-Hydroxyphenylacetate diffusion extracellular to periplasm
   3-Hydroxyphenylacetate [extracellular space] ⇌ 3-Hydroxyphenylacetate [periplasm]

19. 3-Hydroxyphenylacetate transport in via proton symport reversible, periplasmatic
   3-Hydroxyphenylacetate [periplasm] + proton [periplasm] ⇌ 3-Hydroxyphenylacetate [cytosol] + proton [cytosol]

20. 4-Aminobutanoate diffusion extracellular to periplasm
   4-Aminobutanoate [extracellular space] ⇌ 4-Aminobutanoate [periplasm]

21. Transport of 4-Aminobutyrate  via Proton Symport, Reversible, periplasmatic
   4-Aminobutanoate [periplasm] + proton [periplasm] ⇌ 4-Aminobutanoate [cytosol] + proton [cytosol]

22. 5-aminosalicylic acid (Mesalamine) diffusion extracellular to periplasm
   5-Aminosalicylic Acid (Mesalamine) [extracellular space] ⇌ 5-Aminosalicylic Acid (Mesalamine) [periplasm]

23. 5-aminosalicylic acid permease, periplasmatic
   5-Aminosalicylic Acid (Mesalamine) [periplasm] ⇌ 5-Aminosalicylic Acid (Mesalamine) [cytosol]

24. 5-Fluorouracil diffusion extracellular to periplasm
   5-Fluorouracil [extracellular space] ⇌ 5-Fluorouracil [periplasm]

25. 5-Fluorouracil transport via Faciliated Diffusion, periplasmatic
   5-Fluorouracil [periplasm] ⇌ 5-Fluorouracil [cytosol]

26. 7-Aminoclonazepam diffusion extracellular to periplasm
   7-Aminoclonazepam [extracellular space] ⇌ 7-Aminoclonazepam [periplasm]

27. N-Acetyl-5-Aminosalicylic Acid permease, periplasmatic
   N-Acetyl-5-Aminosalicylic Acid [cytosol] ⇌ N-Acetyl-5-Aminosalicylic Acid [periplasm]

28. N-Acetyl-5-Aminosalicylic Acid diffusion extracellular to periplasm
   N-Acetyl-5-Aminosalicylic Acid [extracellular space] ⇌ N-Acetyl-5-Aminosalicylic Acid [periplasm]

29. acetaldehyde diffusion extracellular to periplasm
   Acetaldehyde [extracellular space] ⇌ Acetaldehyde [periplasm]

30. Acetaldehyde Reversible Transport, periplasmatic
   Acetaldehyde [periplasm] ⇌ Acetaldehyde [cytosol]

31. N-acetyl-D-glucosamine diffusion extracellular to periplasm
   N-acetyl-D-glucosamine [extracellular space] ⇌ N-acetyl-D-glucosamine [periplasm]

32. N-acetylglucosamine transport via proton symport irreversible, periplasmatic
   N-acetyl-D-glucosamine [periplasm] + proton [periplasm] → N-acetyl-D-glucosamine [cytosol] + proton [cytosol]

33. N-Acetyl-D-glucosamine transport via PEP:Pyr PTS, periplasmatic
   N-acetyl-D-glucosamine [periplasm] + Phosphoenolpyruvate [cytosol] → N-acetyl-D-glucosamine 6-phosphate(2-) [cytosol] + Pyruvate [cytosol]

34. Transport of Pyruvate Reversible via Proton Symport, periplasmatic
   proton [periplasm] + Pyruvate [periplasm] ⇌ proton [cytosol] + Pyruvate [cytosol]

35. N-Acetylisoniazid permease, periplasmatic
   N-Acetylisoniazid [cytosol] ⇌ N-Acetylisoniazid [periplasm]

36. N-Acetylisoniazid diffusion extracellular to periplasm
   N-Acetylisoniazid [extracellular space] ⇌ N-Acetylisoniazid [periplasm]

37. N-acetylneuraminate diffusion extracellular to periplasm
   N-acetylneuraminate [extracellular space] ⇌ N-acetylneuraminate [periplasm]

38. N-acetylneuraminic acid uptake via ABC transporter, periplasmatic
   N-acetylneuraminate [periplasm] + ATP [cytosol] + Water [cytosol] → N-acetylneuraminate [cytosol] + ADP [cytosol] + proton [cytosol] + hydrogenphosphate [cytosol]

39. acetate diffusion extracellular to periplasm
   Acetate [extracellular space] ⇌ Acetate [periplasm]

40. acetate transporter, periplasmatic
   Acetate [periplasm] ⇌ Acetate [cytosol]

41. Adenine diffusion extracellular to periplasm
   Adenine [extracellular space] ⇌ Adenine [periplasm]

42. Adenosylcobalamin diffusion extracellular to periplasm
   Adenosylcobalamin [extracellular space] ⇌ Adenosylcobalamin [periplasm]

43. Adenosylcobalamin transport via ABC system, periplasmatic
   Adenosylcobalamin [periplasm] + ATP [cytosol] + Water [cytosol] → Adenosylcobalamin [cytosol] + ADP [cytosol] + proton [cytosol] + hydrogenphosphate [cytosol]

44. Release of B12 by SIMPle Diffusion, periplasmatic
   Adenosylcobalamin [cytosol] → Adenosylcobalamin [periplasm]

45. 2-Oxoglutarate diffusion extracellular to periplasm
   2-Oxoglutarate [extracellular space] ⇌ 2-Oxoglutarate [periplasm]

46. 2-oxoglutarate reversible transport via symport, periplasmatic
   2-Oxoglutarate [periplasm] + proton [periplasm] ⇌ 2-Oxoglutarate [cytosol] + proton [cytosol]

47. L-alanyl-L-aspartate diffusion extracellular to periplasm
   L-alanyl-L-aspartate [extracellular space] ⇌ L-alanyl-L-aspartate [periplasm]

48. L-alanyl-L-aspartate transport via ABC system, periplasmatic
   L-alanyl-L-aspartate [periplasm] + ATP [cytosol] + Water [cytosol] → ADP [cytosol] + L-alanyl-L-aspartate [cytosol] + proton [cytosol] + hydrogenphosphate [cytosol]

49. L-alanyl-L-glutamine diffusion extracellular to periplasm
   L-alanyl-L-glutamine [extracellular space] ⇌ L-alanyl-L-glutamine [periplasm]

50. L-alanyl-L-glutamine transport via ABC system, periplasmatic
   L-alanyl-L-glutamine [periplasm] + ATP [cytosol] + Water [cytosol] → ADP [cytosol] + L-alanyl-L-glutamine [cytosol] + proton [cytosol] + hydrogenphosphate [cytosol]

51. L-alanyl-L-glutamate diffusion extracellular to periplasm
   L-alanyl-L-glutamate [extracellular space] ⇌ L-alanyl-L-glutamate [periplasm]

52. L-alanyl-L-glutamate transport via ABC system, periplasmatic
   L-alanyl-L-glutamate [periplasm] + ATP [cytosol] + Water [cytosol] → ADP [cytosol] + L-alanyl-L-glutamate [cytosol] + proton [cytosol] + hydrogenphosphate [cytosol]

53. L-alanylglycine diffusion extracellular to periplasm
   L-alanylglycine [extracellular space] ⇌ L-alanylglycine [periplasm]

54. L-alanylglycine transport via ABC system, periplasmatic
   L-alanylglycine [periplasm] + ATP [cytosol] + Water [cytosol] → ADP [cytosol] + L-alanylglycine [cytosol] + proton [cytosol] + hydrogenphosphate [cytosol]

55. L-alanyl-L-histidine diffusion extracellular to periplasm
   L-alanyl-L-histidine [extracellular space] ⇌ L-alanyl-L-histidine [periplasm]

56. L-alanyl-L-histidine transport via ABC system, periplasmatic
   L-alanyl-L-histidine [periplasm] + ATP [cytosol] + Water [cytosol] → ADP [cytosol] + L-alanyl-L-histidine [cytosol] + proton [cytosol] + hydrogenphosphate [cytosol]

57. L-alanyl-L-leucine diffusion extracellular to periplasm
   L-alanyl-L-leucine [extracellular space] ⇌ L-alanyl-L-leucine [periplasm]

58. L-alanyl-L-leucine transport via ABC system, periplasmatic
   L-alanyl-L-leucine [periplasm] + ATP [cytosol] + Water [cytosol] → ADP [cytosol] + L-alanyl-L-leucine [cytosol] + proton [cytosol] + hydrogenphosphate [cytosol]

59. L-alanyl-L-threonine diffusion extracellular to periplasm
   L-alanyl-L-threonine [extracellular space] ⇌ L-alanyl-L-threonine [periplasm]

60. L-alanyl-L-threonine transport via ABC system, periplasmatic
   L-alanyl-L-threonine [periplasm] + ATP [cytosol] + Water [cytosol] → ADP [cytosol] + L-alanyl-L-threonine [cytosol] + proton [cytosol] + hydrogenphosphate [cytosol]

61. D-alanine diffusion extracellular to periplasm
   D-alanine [extracellular space] ⇌ D-alanine [periplasm]

62. D-Alanine Transport via Proton Symport, periplasmatic
   D-alanine [periplasm] + proton [periplasm] ⇌ D-alanine [cytosol] + proton [cytosol]

63. L-alanine diffusion extracellular to periplasm
   L-alanine [extracellular space] ⇌ L-alanine [periplasm]

64. Transport of Alanine via Pat4, periplasmatic
   L-alanine [periplasm] ⇌ L-alanine [cytosol]

65. L-alanine transport in via proton symport, periplasmatic
   L-alanine [periplasm] + proton [periplasm] → L-alanine [cytosol] + proton [cytosol]

66. Allantoin diffusion extracellular to periplasm
   Allantoin [extracellular space] ⇌ Allantoin [periplasm]

67. Allatoin transport in via proton symport, periplasmatic
   Allantoin [periplasm] + proton [periplasm] ⇌ Allantoin [cytosol] + proton [cytosol]

68. 7-Amino Nitrozepam diffusion extracellular to periplasm
   7-Amino Nitrozepam [extracellular space] ⇌ 7-Amino Nitrozepam [periplasm]

69. Arabinotriose diffusion extracellular to periplasm
   Arabinotriose [extracellular space] ⇌ Arabinotriose [periplasm]

70. D-Arabinose diffusion extracellular to periplasm
   D-Arabinose [extracellular space] ⇌ D-Arabinose [periplasm]

71. D-Arabinose transport via proton symport, periplasmatic
   D-Arabinose [periplasm] + proton [periplasm] ⇌ D-Arabinose [cytosol] + proton [cytosol]

72. L-arabinose diffusion extracellular to periplasm
   L-arabinose [extracellular space] ⇌ L-arabinose [periplasm]

73. L-arabinose transport via ABC system, periplasmatic, EC 3.6.3.17
   L-arabinose [periplasm] + ATP [cytosol] + Water [cytosol] → ADP [cytosol] + L-arabinose [cytosol] + proton [cytosol] + hydrogenphosphate [cytosol]

74. Arbutin diffusion extracellular to periplasm
   Arbutin [extracellular space] ⇌ Arbutin [periplasm]

75. arbutin transport via PEP:Pyr PTS, periplasmatic
   Arbutin [periplasm] + Phosphoenolpyruvate [cytosol] → Arbutin 6-phosphate [cytosol] + Pyruvate [cytosol]

76. L-arginine diffusion extracellular to periplasm
   L-arginine [extracellular space] ⇌ L-arginine [periplasm]

77. Y+Lat2 Utilized Transport, periplasmatic
   L-arginine [periplasm] + Ornithine [cytosol] ⇌ L-arginine [cytosol] + Ornithine [periplasm]

78. ornithine transport via ABC system, periplasmatic, EC 3.6.3.21
   ATP [cytosol] + Water [cytosol] + Ornithine [periplasm] → ADP [cytosol] + proton [cytosol] + Ornithine [cytosol] + hydrogenphosphate [cytosol]

79. orntithine reversible transport in via proton symport, periplasmatic
   proton [periplasm] + Ornithine [periplasm] ⇌ proton [cytosol] + Ornithine [cytosol]

80. putrescine/ornithine antiporter, periplasmatic
   Ornithine [cytosol] + Putrescine [periplasm] ⇌ Ornithine [periplasm] + Putrescine [cytosol]

81. Ornithine diffusion extracellular to periplasm
   Ornithine [extracellular space] ⇌ Ornithine [periplasm]

82. L-aspartate diffusion extracellular to periplasm
   L-aspartate [extracellular space] ⇌ L-aspartate [periplasm]

83. L-aspartate transport via ABC system, periplasmatic, EC 3.6.3.21
   L-aspartate [periplasm] + ATP [cytosol] + Water [cytosol] → ADP [cytosol] + L-aspartate [cytosol] + proton [cytosol] + hydrogenphosphate [cytosol]

84. Aspartate transport via proton symport (2 H) irreversible, periplasmatic
   L-aspartate [periplasm] + 2 proton [periplasm] → L-aspartate [cytosol] + 2 proton [cytosol]

85. L-asparate transport via proton symport (3 H), periplasmatic
   L-aspartate [periplasm] + 3 proton [periplasm] → L-aspartate [cytosol] + 3 proton [cytosol]

86. (R)-3-hydroxybutyrate diffusion extracellular to periplasm
   (R)-3-hydroxybutyrate [extracellular space] ⇌ (R)-3-hydroxybutyrate [periplasm]

87. Transport of (R)-3-hydroxybutanoate [extraorganism-cytosol](passive), periplasmatic
   (R)-3-hydroxybutyrate [periplasm] ⇌ (R)-3-hydroxybutyrate [cytosol]

88. Benzamide transport via proton symport, periplasm
   Benzamide [periplasm] + proton [periplasm] ⇌ Benzamide [cytosol] + proton [cytosol]

89. beta-glucuronidase reaction product export Benzoate, periplasmatic
   benzoate [cytosol] → benzoate [periplasm]

90. benzoate diffusion extracellular to periplasm
   benzoate [extracellular space] ⇌ benzoate [periplasm]

91. chenodeoxycholate diffusion extracellular to periplasm
   chenodeoxycholate [extracellular space] ⇌ chenodeoxycholate [periplasm]

92. calcium(2+) diffusion extracellular to periplasm, EC 3.6.3.8
   calcium(2+) [extracellular space] ⇌ calcium(2+) [periplasm]

93. Calcium transport via proton antiport, irreversible, periplasmatic
   calcium(2+) [periplasm] + proton [cytosol] → calcium(2+) [cytosol] + proton [periplasm]

94. Cob(I)alamin diffusion extracellular to periplasm
   Cob(I)alamin [extracellular space] ⇌ Cob(I)alamin [periplasm]

95. Cob(1)alamin transport via ABC system, periplasmatic, EC 3.6.3.33
   ATP [cytosol] + Cob(I)alamin [periplasm] + Water [cytosol] → ADP [cytosol] + Cob(I)alamin [cytosol] + proton [cytosol] + hydrogenphosphate [cytosol]

96. Cobalamin secretion, periplasmatic
   Cob(I)alamin [cytosol] → Cob(I)alamin [periplasm]

97. Cob(II)alamin diffusion extracellular to periplasm
   Cob(II)alamin [extracellular space] ⇌ Cob(II)alamin [periplasm]

98. Cob(II)alamin transport via ABC system, periplasmatic
   ATP [cytosol] + Cob(II)alamin [periplasm] + Water [cytosol] → ADP [cytosol] + Cob(II)alamin [cytosol] + proton [cytosol] + hydrogenphosphate [cytosol]

99. cadmium transport out via ABC system, periplasmatic
   ATP [cytosol] + Cadmium [cytosol] + Water [cytosol] → ADP [cytosol] + Cadmium [periplasm] + proton [cytosol] + hydrogenphosphate [cytosol]

100. Cadmium diffusion extracellular to periplasm
   Cadmium [extracellular space] ⇌ Cadmium [periplasm]

101. L-cysteinylglycine diffusion extracellular to periplasm
   L-cysteinylglycine [extracellular space] ⇌ L-cysteinylglycine [periplasm]

102. L-cysteinylglycine transport via ABC system, periplasmatic
   ATP [cytosol] + L-cysteinylglycine [periplasm] + Water [cytosol] → ADP [cytosol] + L-cysteinylglycine [cytosol] + proton [cytosol] + hydrogenphosphate [cytosol]

103. Chloramphenicol diffusion extracellular to periplasm
   Chloramphenicol [extracellular space] ⇌ Chloramphenicol [periplasm]

104. Cholate diffusion extracellular to periplasm
   Cholate [extracellular space] ⇌ Cholate [periplasm]

105. Citrate diffusion extracellular to periplasm
   Citrate [extracellular space] ⇌ Citrate [periplasm]

106. citrate transport in via proton symport, periplasmatic
   Citrate [periplasm] + proton [periplasm] → Citrate [cytosol] + proton [cytosol]

107. Citrate transport via succinate antiport, periplasmatic
   Citrate [periplasm] + Succinate [cytosol] ⇌ Citrate [cytosol] + Succinate [periplasm]

108. succinate transport via proton symport (2 H), periplasmatic
   2 proton [periplasm] + Succinate [periplasm] → 2 proton [cytosol] + Succinate [cytosol]

109. Succinate transport via diffusion, periplasmatic
   Succinate [cytosol] ⇌ Succinate [periplasm]

110. Succintate transport via proton symport (3 H), periplasmatic
   3 proton [periplasm] + Succinate [periplasm] → 3 proton [cytosol] + Succinate [cytosol]

111. Succinate diffusion extracellular to periplasm
   Succinate [extracellular space] ⇌ Succinate [periplasm]

112. Chloride diffusion extracellular to periplasm
   Chloride [extracellular space] ⇌ Chloride [periplasm]

113. Major Facilitator(MFS) TCDB:2.A.1.14.6, periplasmatic
   Chloride [periplasm] ⇌ Chloride [cytosol]

114. carbon dioxide diffusion extracellular to periplasm
   Carbon dioxide [extracellular space] ⇌ Carbon dioxide [periplasm]

115. CO2 Transporter via Diffusion, periplasmatic
   Carbon dioxide [periplasm] ⇌ Carbon dioxide [cytosol]

116. Co2+ diffusion extracellular to periplasm
   Co2+ [extracellular space] ⇌ Co2+ [periplasm]

117. cobalt transport in/out via permease (no H+), periplasmatic
   Co2+ [cytosol] ⇌ Co2+ [periplasm]

118. L-Carnitine diffusion extracellular to periplasm
   L-Carnitine [extracellular space] ⇌ L-Carnitine [periplasm]

119. Carnitine/butyrobetaine antiporter, periplasmatic
   L-Carnitine [periplasm] + gamma-butyrobetaine [cytosol] ⇌ L-Carnitine [cytosol] + gamma-butyrobetaine [periplasm]

120. gamma-butyrobetaine diffusion extracellular to periplasm
   gamma-butyrobetaine [extracellular space] ⇌ gamma-butyrobetaine [periplasm]

121. cytosine diffusion extracellular to periplasm
   cytosine [extracellular space] ⇌ cytosine [periplasm]

122. cytosine transport in via proton symport, periplasmatic
   cytosine [periplasm] + proton [periplasm] → cytosine [cytosol] + proton [cytosol]

123. crotonobetaine diffusion extracellular to periplasm
   crotonobetaine [extracellular space] ⇌ crotonobetaine [periplasm]

124. Crotonobetaine transport, periplasmatic
   crotonobetaine [cytosol] → crotonobetaine [periplasm]

125. Cu2+ diffusion extracellular to periplasm
   Cu2+ [extracellular space] ⇌ Cu2+ [periplasm]

126. Copper transport via ABC system, periplasmatic
   ATP [cytosol] + Cu2+ [periplasm] + Water [cytosol] → ADP [cytosol] + Cu2+ [cytosol] + proton [cytosol] + hydrogenphosphate [cytosol]

127. Copper export via ATPase, periplasmatic
   ATP [cytosol] + Cu2+ [cytosol] + Water [cytosol] → ADP [cytosol] + Cu2+ [periplasm] + proton [cytosol] + hydrogenphosphate [cytosol]

128. L-cysteine diffusion extracellular to periplasm
   L-cysteine [extracellular space] ⇌ L-cysteine [periplasm]

129. L-cysteine reversible transport via proton symport, periplasmatic
   L-cysteine [periplasm] + proton [periplasm] ⇌ L-cysteine [cytosol] + proton [cytosol]

130. Clonazepam diffusion extracellular to periplasm
   Clonazepam [extracellular space] ⇌ Clonazepam [periplasm]

131. deoxycholic acid diffusion extracellular to periplasm
   deoxycholic acid [extracellular space] ⇌ deoxycholic acid [periplasm]

132. Gemcitabine diffusion extracellular to periplasm
   Gemcitabine [extracellular space] ⇌ Gemcitabine [periplasm]

133. Cytidine Deaminase (Gemcitabine), periplasmatic
   Gemcitabine + Water + proton → 2,2-Difluorodeoxyuridine + Ammonium  (periplasm)

134. 2,2-Difluorodeoxyuridine diffusion extracellular to periplasm
   2,2-Difluorodeoxyuridine [extracellular space] ⇌ 2,2-Difluorodeoxyuridine [periplasm]

135. glycochenodeoxycholate diffusion extracellular to periplasm
   glycochenodeoxycholate [extracellular space] ⇌ glycochenodeoxycholate [periplasm]

136. 5,6-Dihydro-5-fluorouracil diffusion extracellular to periplasm
   5,6-Dihydro-5-fluorouracil [extracellular space] ⇌ 5,6-Dihydro-5-fluorouracil [periplasm]

137. 5,6-Dihydro 5-Fluoro Uracil Transport via Faciliated Diffusion, periplasmatic
   5,6-Dihydro-5-fluorouracil [periplasm] ⇌ 5,6-Dihydro-5-fluorouracil [cytosol]

138. Dimethyl sulfoxide diffusion extracellular to periplasm
   Dimethyl sulfoxide [extracellular space] ⇌ Dimethyl sulfoxide [periplasm]

139. Dimethyl sulfide diffusion extracellular to periplasm
   Dimethyl sulfide [extracellular space] ⇌ Dimethyl sulfide [periplasm]

140. 2-deoxy-D-ribose diffusion extracellular to periplasm
   2-deoxy-D-ribose [extracellular space] ⇌ 2-deoxy-D-ribose [periplasm]

141. Deoxyribose transport via ABC system, periplasmatic
   ATP [cytosol] + 2-deoxy-D-ribose [periplasm] + Water [cytosol] → ADP [cytosol] + 2-deoxy-D-ribose [cytosol] + proton [cytosol] + hydrogenphosphate [cytosol]

142. etha[c] diffusion extracellular to periplasm
   Ethanolamine [extracellular space] ⇌ Ethanolamine [periplasm]

143. Ethanolamine transport in via proton symport, periplasmatic
   Ethanolamine [periplasm] + proton [periplasm] → Ethanolamine [cytosol] + proton [cytosol]

144. ethanol diffusion extracellular to periplasm
   Ethanol [extracellular space] ⇌ Ethanol [periplasm]

145. ethanol reversible transport via proton symport, periplasmatic
   Ethanol [periplasm] + proton [periplasm] ⇌ Ethanol [cytosol] + proton [cytosol]

146. 5-Fluorocytosine diffusion extracellular to periplasm
   5-Fluorocytosine [extracellular space] ⇌ 5-Fluorocytosine [periplasm]

147. 5-fluorocytosine transport via Faciliated Diffusion, periplasmatic
   5-Fluorocytosine [periplasm] ⇌ 5-Fluorocytosine [cytosol]

148. Fe2+ diffusion extracellular to periplasm
   Fe2+ [extracellular space] ⇌ Fe2+ [periplasm]

149. iron (II) transport via ABC system, periplasmatic
   ATP [cytosol] + Fe2+ [periplasm] + Water [cytosol] → ADP [cytosol] + Fe2+ [cytosol] + proton [cytosol] + hydrogenphosphate [cytosol]

150. Fe3+ diffusion extracellular to periplasm
   Fe3+ [extracellular space] ⇌ Fe3+ [periplasm]

151. iron (III) transport via ABC system, periplasmatic, EC 3.6.3.30
   ATP [cytosol] + Fe3+ [periplasm] + Water [cytosol] → ADP [cytosol] + Fe3+ [cytosol] + proton [cytosol] + hydrogenphosphate [cytosol]

152. Ferrichrome diffusion extracellular to periplasm
   Ferrichrome [extracellular space] ⇌ Ferrichrome [periplasm]

153. Ferrichrome transport via ABC module, periplasmatic, EC 3.6.3.34
   ATP [cytosol] + Ferrichrome [periplasm] + Water [cytosol] → ADP [cytosol] + Ferrichrome [cytosol] + proton [cytosol] + hydrogenphosphate [cytosol]

154. Formate diffusion extracellular to periplasm
   Formate [extracellular space] ⇌ Formate [periplasm]

155. formate transport in via proton symport, periplasmatic
   Formate [periplasm] + proton [periplasm] ⇌ Formate [cytosol] + proton [cytosol]

156. D-Fructose diffusion extracellular to periplasm
   D-Fructose [extracellular space] ⇌ D-Fructose [periplasm]

157. D-fructose transport via PEP:Pyr PTS, periplasmatic
   D-Fructose [periplasm] + Phosphoenolpyruvate [cytosol] → D-Fructose 1-phosphate [cytosol] + Pyruvate [cytosol]

158. L-Fucose 1-phosphate diffusion extracellular to periplasm
   L-Fucose 1-phosphate [extracellular space] ⇌ L-Fucose 1-phosphate [periplasm]

159. Fucose 1-phosphate transport via phosphate antiport, periplasmatic
   L-Fucose 1-phosphate [periplasm] + 2 hydrogenphosphate [cytosol] ⇌ L-Fucose 1-phosphate [cytosol] + 2 hydrogenphosphate [periplasm]

160. L-fucose diffusion extracellular to periplasm
   L-fucose [extracellular space] ⇌ L-fucose [periplasm]

161. L-fucose transport via proton symport (2 per proton), periplasmatic
   2 L-fucose [periplasm] + proton [periplasm] ⇌ 2 L-fucose [cytosol] + proton [cytosol]

162. Fumarate diffusion extracellular to periplasm
   Fumarate [extracellular space] ⇌ Fumarate [periplasm]

163. Fumarate transport via proton symport (2 H), periplasmatic
   Fumarate [periplasm] + 2 proton [periplasm] → Fumarate [cytosol] + 2 proton [cytosol]

164. fumarate reversible transport via symport, periplasmatic
   Fumarate [periplasm] + proton [periplasm] ⇌ Fumarate [cytosol] + proton [cytosol]

165. D-Glucose 6-phosphate diffusion extracellular to periplasm
   D-Glucose 6-phosphate [extracellular space] ⇌ D-Glucose 6-phosphate [periplasm]

166. Glucose-6-phosphate transport via phosphate antiport, periplasmatic
   D-Glucose 6-phosphate [periplasm] + 2 hydrogenphosphate [cytosol] → D-Glucose 6-phosphate [cytosol] + 2 hydrogenphosphate [periplasm]

167. D-Galactonate diffusion extracellular to periplasm
   D-Galactonate [extracellular space] ⇌ D-Galactonate [periplasm]

168. D-galactonate transport via proton symport, reversible, periplasmatic
   D-Galactonate [periplasm] + proton [periplasm] ⇌ D-Galactonate [cytosol] + proton [cytosol]

169. D-Galactarate diffusion extracellular to periplasm
   D-Galactarate [extracellular space] ⇌ D-Galactarate [periplasm]

170. galactarate transport in via proton symport, periplasmatic
   D-Galactarate [periplasm] + proton [periplasm] ⇌ D-Galactarate [cytosol] + proton [cytosol]

171. galactitol diffusion extracellular to periplasm
   galactitol [extracellular space] ⇌ galactitol [periplasm]

172. Galactitol transport via PEP:Pyr PTS, periplasmatic
   galactitol [periplasm] + Phosphoenolpyruvate [cytosol] → Galactitol 1-phosphate [cytosol] + Pyruvate [cytosol]

173. galacturonate transport in via proton symport, periplasmatic
   D-Galacturonate [cytosol] + proton [cytosol] ⇌ D-Galacturonate [periplasm] + proton [periplasm]

174. D-Galacturonate diffusion extracellular to periplasm
   D-Galacturonate [extracellular space] ⇌ D-Galacturonate [periplasm]

175. D-Galactose diffusion extracellular to periplasm
   D-Galactose [extracellular space] ⇌ D-Galactose [periplasm]

176. D-galactose transport via ABC system, periplasmatic, EC 3.6.3.17
   ATP [cytosol] + D-Galactose [periplasm] + Water [cytosol] → ADP [cytosol] + D-Galactose [cytosol] + proton [cytosol] + hydrogenphosphate [cytosol]

177. D-Galactose Transport via Proton Symport, periplasmatic
   D-Galactose [periplasm] + 2 proton [periplasm] ⇌ D-Galactose [cytosol] + 2 proton [cytosol]

178. D-Glucosamine diffusion extracellular to periplasm
   D-Glucosamine [extracellular space] ⇌ D-Glucosamine [periplasm]

179. D-glucosamine transport via PEP:Pyr PTS, periplasmatic
   D-Glucosamine [periplasm] + Phosphoenolpyruvate [cytosol] → D-Glucosamine 6-phosphate [cytosol] + Pyruvate [cytosol]

180. glucosamine transport (proton symport), periplasmatic
   D-Glucosamine [periplasm] + proton [periplasm] ⇌ D-Glucosamine [cytosol] + proton [cytosol]

181. gamma-butyrobetaine transport, periplasmatic
   gamma-butyrobetaine [cytosol] → gamma-butyrobetaine [periplasm]

182. glycolaldehyde diffusion extracellular to periplasm
   glycolaldehyde [extracellular space] ⇌ glycolaldehyde [periplasm]

183. Glycoaldehydye reversible transport, periplasmatic
   glycolaldehyde [periplasm] ⇌ glycolaldehyde [cytosol]

184. Glycocholate diffusion extracellular to periplasm
   glycocholate [extracellular space] ⇌ glycocholate [periplasm]

185. D-gluconate diffusion extracellular to periplasm
   D-gluconate [extracellular space] ⇌ D-gluconate [periplasm]

186. D-gluconate transport via proton symport, reversible, periplasmatic
   D-gluconate [periplasm] + proton [periplasm] ⇌ D-gluconate [cytosol] + proton [cytosol]

187. D-glucarate(2-) diffusion extracellular to periplasm
   D-glucarate(2-) [extracellular space] ⇌ D-glucarate(2-) [periplasm]

188. glucarate transport in via proton symport, periplasmatic
   D-glucarate(2-) [periplasm] + proton [periplasm] ⇌ D-glucarate(2-) [cytosol] + proton [cytosol]

189. D-glucuronate diffusion extracellular to periplasm
   D-glucuronate [extracellular space] ⇌ D-glucuronate [periplasm]

190. glucuronate transport in via proton symport, periplasmatic
   D-glucuronate [periplasm] + proton [periplasm] ⇌ D-glucuronate [cytosol] + proton [cytosol]

191. D-glucose diffusion extracellular to periplasm
   D-glucose [extracellular space] ⇌ D-glucose [periplasm]

192. D-glucose transport via ABC system, periplasmatic, EC 3.6.3.17
   ATP [cytosol] + D-glucose [periplasm] + Water [cytosol] → ADP [cytosol] + D-glucose [cytosol] + proton [cytosol] + hydrogenphosphate [cytosol]

193. D-glucose transport via PEP:Pyr PTS, periplasmatic
   D-glucose [periplasm] + Phosphoenolpyruvate [cytosol] → D-Glucose 6-phosphate [cytosol] + Pyruvate [cytosol]

194. D-glucose transport in via proton symport, periplasmatic
   D-glucose [periplasm] + proton [periplasm] → D-glucose [cytosol] + proton [cytosol]

195. L-glutamine diffusion extracellular to periplasm
   L-glutamine [extracellular space] ⇌ L-glutamine [periplasm]

196. L-glutamine transport via ABC system, periplasmatic, EC 3.6.3.21
   ATP [cytosol] + L-glutamine [periplasm] + Water [cytosol] → ADP [cytosol] + L-glutamine [cytosol] + proton [cytosol] + hydrogenphosphate [cytosol]

197. L-glutamate diffusion extracellular to periplasm
   L-glutamate [extracellular space] ⇌ L-glutamate [periplasm]

198. L-glutamate transport via ABC system, periplasmatic, EC 3.6.3.21
   ATP [cytosol] + L-glutamate [periplasm] + Water [cytosol] → ADP [cytosol] + L-glutamate [cytosol] + proton [cytosol] + hydrogenphosphate [cytosol]

199. L-glutamate transport via proton symport, reversible, periplasmatic
   L-glutamate [periplasm] + proton [periplasm] ⇌ L-glutamate [cytosol] + proton [cytosol]

200. Major Facilitator (Mfs) Tcdb:2.A.18.6.3, periplasmatic
   L-glutamate [periplasm] + Sodium [periplasm] → L-glutamate [cytosol] + Sodium [cytosol]

201. Glycyl-L-asparagine diffusion extracellular to periplasm
   Glycyl-L-asparagine [extracellular space] ⇌ Glycyl-L-asparagine [periplasm]

202. Glycyl-L-asparagine transport via ABC system, periplasmatic
   ATP [cytosol] + Glycyl-L-asparagine [periplasm] + Water [cytosol] → ADP [cytosol] + Glycyl-L-asparagine [cytosol] + proton [cytosol] + hydrogenphosphate [cytosol]

203. Glycyl-L-aspartate diffusion extracellular to periplasm
   Glycyl-L-aspartate [extracellular space] ⇌ Glycyl-L-aspartate [periplasm]

204. Glycyl-L-aspartate transport via ABC system, periplasmatic
   ATP [cytosol] + Glycyl-L-aspartate [periplasm] + Water [cytosol] → ADP [cytosol] + Glycyl-L-aspartate [cytosol] + proton [cytosol] + hydrogenphosphate [cytosol]

205. glycine betaine diffusion extracellular to periplasm
   glycine betaine [extracellular space] ⇌ glycine betaine [periplasm]

206. Glycine betaine transport via ABC system, periplasmatic
   ATP [cytosol] + glycine betaine [periplasm] + Water [cytosol] → ADP [cytosol] + glycine betaine [cytosol] + proton [cytosol] + hydrogenphosphate [cytosol]

207. Glycerol 3-phosphate diffusion extracellular to periplasm
   Glycerol 3-phosphate [extracellular space] ⇌ Glycerol 3-phosphate [periplasm]

208. sn-Glycerol 3-phosphate transport via ABC system, periplasmatic, EC 3.6.3.20
   ATP [cytosol] + Glycerol 3-phosphate [periplasm] + Water [cytosol] → ADP [cytosol] + Glycerol 3-phosphate [cytosol] + proton [cytosol] + hydrogenphosphate [cytosol]

Subsystem: Transport, periplasmatic